Pathway: Alanine, aspartate and glutamate metabolism - Dehalobacter sp. CP
KEGG pathway deha00250
Organism: Dehalobacter sp. CP (Prokaryotes > Bacteria > Clostridia > Dehalobacter)
The steps and any description are KEGG's general ones. This genome's genes are matched to them by orthology.
Only part of this genome's gene assignments is listed here.
Class: Metabolism > Amino acid metabolism

Reactions
L-Glutamate <=> Ammonia + 2-Oxoglutarate. L-Glutamate + NADP+ + H2O <=> 2-Oxoglutarate + Ammonia + NADPH + H+ (R00248, EC 1.4.1.13, 1.4.1.4). Catalysed by glutamate dehydrogenase (NADP+): gdhA (AAH944_03140); glutamate synthase (NADPH) large chain: gltB (AAH944_03145); glutamate synthase (NADPH) small chain: AAH944_03150.
L-Glutamine + 2-Oxoglutarate => L-Glutamate. 2 L-Glutamate + NADP+ <=> L-Glutamine + 2-Oxoglutarate + NADPH + H+ (R00114, EC 1.4.1.13). Catalysed by glutamate synthase (NADPH) large chain: gltB; glutamate synthase (NADPH) small chain: AAH944_03150.
L-Glutamine => Ammonia + L-Glutamate. L-Glutamine + H2O <=> L-Glutamate + Ammonia (R00256, EC 6.3.5.5). Catalysed by carbamoyl-phosphate synthase large subunit: carB (AAH944_04060), carB (AAH944_10775), carB (AAH944_10865).
L-Glutamine => Carbamoyl phosphate. 2 ATP + L-Glutamine + HCO3- + H2O <=> 2 ADP + Orthophosphate + L-Glutamate + Carbamoyl phosphate (R00575, EC 6.3.5.5). Catalysed by carbamoyl-phosphate synthase large subunit: carB.
L-Glutamine => D-Glucosamine 6-phosphate. L-Glutamine + D-Fructose 6-phosphate <=> L-Glutamate + D-Glucosamine 6-phosphate (R00768, EC 2.6.1.16). Catalysed by glutamine---fructose-6-phosphate transaminase (isomerizing): glmS (AAH944_02620).
L-Glutamine => 5-Phosphoribosylamine. 5-Phosphoribosylamine + Diphosphate + L-Glutamate <=> L-Glutamine + 5-Phospho-alpha-D-ribose 1-diphosphate + H2O (R01072, EC 2.4.2.14). Catalysed by amidophosphoribosyltransferase: purF (AAH944_04375).
L-Aspartate => Oxaloacetate. L-Aspartate + H2O + Oxygen <=> Oxaloacetate + Ammonia + Hydrogen peroxide (R00357, EC 1.4.3.16). Catalysed by L-aspartate oxidase: nadB (AAH944_00720).
L-Aspartate <=> L-Asparagine. ATP + L-Aspartate + L-Glutamine + H2O <=> AMP + Diphosphate + L-Asparagine + L-Glutamate (R00578, EC 6.3.5.4). Catalysed by asparagine synthase (glutamine-hydrolysing): asnB (AAH944_06370).
N6-(1,2-Dicarboxyethyl)-AMP => Fumarate. N6-(1,2-Dicarboxyethyl)-AMP <=> Fumarate + AMP (R01083, EC 4.3.2.2). Catalysed by adenylosuccinate lyase: purB (AAH944_04365).
N-(L-Arginino)succinate => Fumarate. N-(L-Arginino)succinate <=> Fumarate + L-Arginine (R01086, EC 4.3.2.1). Catalysed by argininosuccinate lyase: argH (AAH944_02490).
